Path2Models BMID000000141555: Geraniol degradation
Organism: Staphylococcus aureus (strain MRSA252)
3 reactions and 2 genes.
The model assigns no subsystems; reactions are grouped by the KEGG pathway of their KEGG reaction, so a group may be only a fragment of its pathway. Arrows are two-way because the pipeline did not curate directions.

- CoA + 5-methyl-3-oxo-4-hexenoyl-CoA <-> acetyl-CoA(4-) + 3-methylbut-2-enoyl-CoA in the intracellular. 3-methylcrotonyl-CoA:acetyl-CoA C-acyltransferase (EC 2.3.1.16), encoded by SAR0223. KEGG R08095.
- CoA + 7-methyl-3-oxooct-6-enoyl-CoA OK <-> acetyl-CoA(4-) + 5-methylhex-4-enoyl-CoA in the intracellular. 7-methyl-3-oxo-6-octenoyl-CoA:acetyl-CoA C-acyltransferase (EC 2.3.1.-, 2.3.1.16), encoded by SAR0223. KEGG R08091.
- FADH2 + (2E)-5-methylhexa-2,4-dienoyl-CoA <-> 5-methylhex-4-enoyl-CoA + FAD in the intracellular. R08092 (EC 1.3.99.-), encoded by SAR0176. KEGG R08092.